AGORA 1.03 Corynebacterium propinquum DSM 44285, a genome-scale metabolic model of Corynebacterium propinquum DSM 44285: subsystems with one or two reactions

- L-cysteinylglycine + H2O => L-cysteine + Glycine in the cytosol. Alanyl Aminopeptidase (Cys-Gly) (EC 3.4.11.1, 3.4.11.2, 3.4.11.23), encoded by g.29586.CDS.349 or g.29586.CDS.1250 or g.29586.CDS.163 or g.29586.CDS.1770.
Subsystem: Glutathione metabolism

- dTTP + D-Glucose 1-phosphate + H+ => dTDP-glucose(2-) + Diphosphate in the cytosol. Glucose-1-Phosphate Thymidylyltransferase (EC 2.7.7.24), encoded by g.29586.CDS.1908.
- dTDP-glucose(2-) => dTDP-4-dehydro-6-deoxy-alpha-D-glucose(2-) + H2O in the cytosol. DTDPglucose 4, 6-Dehydratase (EC 4.2.1.46), encoded by g.29586.CDS.1704.
Subsystem: Nucleotide sugar metabolism

- D-Galactarate => 5-Dehydro-4-deoxy-D-glucarate + H2O in the cytosol. galactarate dehydratase (EC 4.2.1.42), encoded by g.29586.CDS.1704.
Subsystem: Ascorbate and aldarate metabolism

- L-Glutamyl-tRNA(Glu) + H+ + NADPH => L-Glutamate 1-semialdehyde + NADP+ + tRNA (Glu) in the cytosol. glutamyl-tRNA reductase (EC 1.2.1.70), encoded by g.29586.CDS.1043.
- ATP + L-glutamate(1-) + tRNA (Glu) => AMP + L-Glutamyl-tRNA(Glu) + Diphosphate in the cytosol. Glutamyl-tRNA synthetase (EC 6.1.1, 6.1.1.17, 6.1.1.24), encoded by g.29586.CDS.446.
Subsystem: tRNA Charging

- GTP + H2O => 7,8-dihydroneopterin 3-triphosphate(4-) + Formate + H+ in the cytosol. GTP Cyclohydrolase I (EC 3.5.4.16), encoded by 1121367.3.peg.1315.
Subsystem: Tetrahydrobiopterin metabolism

- Isopentenyl diphosphate <=> Dimethylallyl diphosphate in the cytosol. Isopentenyl-Diphosphate D-Isomerase (EC 5.3.3.2), encoded by g.29586.CDS.1564.
Subsystem: Squalene and cholesterol synthesis

- NAD+ + All-trans-Retinol <=> H+ + NADH + All-trans-Retinal in the cytosol. Retinol Dehydrogenase (All-Trans) (EC 1.1.1.1, 1.1.1.105), encoded by g.29586.CDS.1315.
Subsystem: Vitamin A metabolism

- choloyl-CoA(4-) + H2O => Cholate + CoA + H+ in the cytosol. Palmitoyl Coenzyme A Hydrolase, encoded by g.29586.CDS.1445.
- NAD+ + 5beta-cholestane-3alpha,7alpha,26-triol <=> H+ + NADH + 3alpha,7alpha-dihydroxy-5beta-cholestan-26-al in the cytosol. Alcohol Dehydrogenase Bile Acid Biosynthesis, encoded by g.29586.CDS.1315.
Subsystem: Bile acid synthesis

- ATP + H2O + Selenide => AMP + phosphate + Selenophosphate in the cytosol. Selenophosphate Synthase (EC 2.7.9.3), encoded by g.29586.CDS.666.
Subsystem: Selenoamino acid metabolism

- H2O + Peptide-L-methionine + Oxidized thioredoxin <=> Peptide-L-methionine (R)-S-oxide + Reduced thioredoxin in the cytosol. Peptide-methionine thioredoxin-disulfide S-oxidoreductase, encoded by g.29586.CDS.478.
Subsystem: Others

- N-[(R)-pantothenoyl]-L-cysteinate + ATP <=> N-((R)-4-Phosphopantothenoyl)-L-cysteine + ADP + H+ in the cytosol. ATP:Pantothenate 4-Phosphotransferase (EC 2.7.1.33), encoded by g.29586.CDS.39.
Subsystem: CoA catabolism